One subsystem of SRR9206443.asm1 (Gibbons-Lab/2021_microbiome_course_data), a genome-scale metabolic model of an organism or community that the file does not name: 3 reactions and 1 gene.
The model file names no subsystems; reactions are grouped by the subsystem or pathway that their identifiers have in BiGG, VMH, KEGG or MetaCyc, so a group may be only a fragment of its pathway.

- H2O + Mannotetraose → D-Mannose + Mannotriose (beta-1,4) in the cytosol. Mannase, encoded by k141_29_38.
- H2O + Mannotriose (beta-1,4) → D-Mannose + Mannobiose (beta-1,4) in the cytosol. Mannase, encoded by k141_29_38.
- H2O + Mannobiose (beta-1,4) → 2 D-Mannose in the cytosol. Mannase, encoded by k141_29_38.

Subsystem: Mannan Metabolism